Cardiolipin Biosynthesis CL(i-13:0/i-13:0/i-14:0/17:0) (SMP0558315)

Organism: Bos taurus
Category: Metabolite Pathway / Metabolic
Propagated by homology from SMP0382921

Description
Cardiolipin (CL) is an important component of the inner mitochondrial membrane where it constitutes about 20% of the total lipid composition. It is essential for the optimal function of numerous enzymes that are involved in mitochondrial energy metabolism (Wikipedia). Cardiolipin biosynthesis occurs mainly in the mitochondria, but there also exists an alternative synthesis route for CDP-diacylglycerol that takes place in the endoplasmic reticulum. This second route may supplement this pathway. All membrane-localized enzymes are coloured dark green in the image. First, dihydroxyacetone phosphate (or glycerone phosphate) from glycolysis is used by the cytosolic enzyme glycerol-3-phosphate dehydrogenase [NAD(+)] to synthesize sn-glycerol 3-phosphate. Second, the mitochondrial outer membrane enzyme glycerol-3-phosphate acyltransferase esterifies an acyl-group to the sn-1 position of sn-glycerol 3-phosphate to form 1-acyl-sn-glycerol 3-phosphate (lysophosphatidic acid or LPA). Third, the enzyme 1-acyl-sn-glycerol-3-phosphate acyltransferase converts LPA into phosphatidic acid (PA or 1,2-diacyl-sn-glycerol 3-phosphate) by esterifying an acyl-group to the sn-2 position of the glycerol backbone. PA is then transferred to the inner mitochondrial membrane to continue cardiolipin synthesis. Fourth, magnesium-dependent phosphatidate cytidylyltransferase catalyzes the conversion of PA into CDP-diacylglycerol. Fifth, CDP-diacylglycerol--glycerol-3-phosphate 3-phosphatidyltransferase synthesizes phosphatidylglycerophosphate (PGP). Sixth, phosphatidylglycerophosphatase and protein-tyrosine phosphatase dephosphorylates PGP to form phosphatidylglycerol (PG). Last, cardiolipin synthase catalyzes the synthesis of cardiolipin by transferring a phosphatidyl group from a second CDP-diacylglycerol to PG. It requires a divalent metal cation cofactor.

Reactions among these elements
1. Dihydroxyacetone phosphate + NADH => Glycerol 3-phosphate + NAD; enzyme: Glycerol-3-phosphate dehydrogenase [NAD(+)], cytoplasmic (GPD1)
2. Isotridecanoyl-CoA + Glycerol 3-phosphate => Coenzyme A + LysoPA(i-13:0/0:0); enzyme: Glycerol-3-phosphate acyltransferase
3. LysoPA(i-13:0/0:0) + Isotridecanoyl-CoA => PA(i-13:0/i-13:0) + Coenzyme A; enzyme: 1-Acyl-sn-glycerol-3-phosphate acyltransferase epsilon
4. Cytidine triphosphate + PA(i-13:0/i-13:0) => Pyrophosphate + CDP-DG(i-13:0/i-13:0); enzyme: Phosphatidate cytidylyltransferase 2
5. CDP-DG(i-13:0/i-13:0) + Glycerol 3-phosphate => PGP(i-13:0/i-13:0) + Cytidine monophosphate; enzyme: CDP-diacylglycerol--glycerol-3-phosphate 3-phosphatidyltransferase, mitochondrial

Proteins
Glycerol-3-phosphate dehydrogenase [NAD(+)], cytoplasmic (GPD1, Q5EA88); Glycerol-3-phosphate dehydrogenase [NAD(+)], cytoplasmic (GPD1, Q2HJE6); Phosphatidate cytidylyltransferase 2 (CDS2, A0JNC1); CDP-diacylglycerol--glycerol-3-phosphate 3-phosphatidyltransferase, mitochondrial (PGS1, Q2KJ28); Glycerol-3-phosphate acyltransferase; 1-Acyl-sn-glycerol-3-phosphate acyltransferase epsilon; Phosphatidylglycerophosphatase and protein-tyrosine phosphatase 1; Cardiolipin synthase

Genes in the diagram
GPAM, AGPAT4, PTPMT1, CRLS1

Metabolites
CDP-DG(i-13:0/i-13:0); Coenzyme A; Cytidine monophosphate; Cytidine triphosphate; Dihydroxyacetone phosphate; Glycerol 3-phosphate; Hydrogen Ion; Isotridecanoyl-CoA; LysoPA(i-13:0/0:0); NAD; NADH; PA(i-13:0/i-13:0); PG(16:0/16:0); PGP(i-13:0/i-13:0); Phosphate; Pyrophosphate; Water

References
PMID 16305752, PMID 16276094, PMID 19393038